bin85.mdl (vicru93/Community-scale-metabolic-modelling-in-AD): Galactose metabolism
Organism: an organism or community that the file does not name
17 reactions and 36 genes.
The model file names no subsystems; reactions are grouped by the subsystem or pathway that their identifiers have in BiGG, VMH, KEGG or MetaCyc, so a group may be only a fragment of its pathway.

reaction | equation | compartment | EC | gene rule | PMID
rxn02316_c0: UTP:D-Tagatose 6-phosphate 1-phosphotransferase | UTP + D-Tagatose 6-phosphate => UDP + H+ + D-Tagatose 1,6-biphosphate | cytosol | 2.7.1.11 | bin85.fa_assembly.RAST.CDS.2138_mRNA and bin85.fa_assembly.RAST.CDS.2138 | -
rxn02314_c0: ATP:D-tagatose-6-phosphate 1-phosphotransferase | ATP + D-Tagatose 6-phosphate <=> ADP + H+ + D-Tagatose 1,6-biphosphate | cytosol | 2.7.1.144, 2.7.1.11, 2.7.1.56 | bin85.fa_assembly.RAST.CDS.2138_mRNA and bin85.fa_assembly.RAST.CDS.2138 | -
rxn02317_c0: ITP:D-Tagatose 6-phosphate 1-phosphotransferase | ITP + D-Tagatose 6-phosphate <=> H+ + IDP + D-Tagatose 1,6-biphosphate | cytosol | 2.7.1.11 | bin85.fa_assembly.RAST.CDS.2138_mRNA and bin85.fa_assembly.RAST.CDS.2138 | -
rxn00890_c0: 3-O-alpha-D-Galactosyl-1D-myo-inositol galactohydrolase | H2O + Galactinol <=> Galactose + L-Inositol | cytosol | 3.2.1.22 | bin85.fa_assembly.RAST.CDS.1275_mRNA and bin85.fa_assembly.RAST.CDS.1274 and bin85.fa_assembly.RAST.CDS.1576 and bin85.fa_assembly.RAST.CDS.1274_mRNA and bin85.fa_assembly.RAST.CDS.1576_mRNA and bin85.fa_assembly.RAST.CDS.1275 and bin85.fa_assembly.RAST.CDS.2092 and bin85.fa_assembly.RAST.CDS.2092_mRNA | -
rxn00977_c0: Epimelibiose galactohydrolase | H2O + Epimelibiose <=> Galactose + D-Mannose | cytosol | 3.2.1.22 | bin85.fa_assembly.RAST.CDS.1275_mRNA and bin85.fa_assembly.RAST.CDS.1274 and bin85.fa_assembly.RAST.CDS.1576 and bin85.fa_assembly.RAST.CDS.1274_mRNA and bin85.fa_assembly.RAST.CDS.1576_mRNA and bin85.fa_assembly.RAST.CDS.1275 and bin85.fa_assembly.RAST.CDS.2092 and bin85.fa_assembly.RAST.CDS.2092_mRNA | -
rxn00817_c0: melibiose galactohydrolase | H2O + Melibiose <=> D-Glucose + Galactose | cytosol | 3.2.1.22 | bin85.fa_assembly.RAST.CDS.1275_mRNA and bin85.fa_assembly.RAST.CDS.1274 and bin85.fa_assembly.RAST.CDS.1576 and bin85.fa_assembly.RAST.CDS.1274_mRNA and bin85.fa_assembly.RAST.CDS.1576_mRNA and bin85.fa_assembly.RAST.CDS.1275 and bin85.fa_assembly.RAST.CDS.2092 and bin85.fa_assembly.RAST.CDS.2092_mRNA | -
rxn00819_c0: Galactosylglycerol galactohydrolase | H2O + Galactosylglycerol <=> Glycerol + Galactose | cytosol | 3.2.1.22 | bin85.fa_assembly.RAST.CDS.1275_mRNA and bin85.fa_assembly.RAST.CDS.1274 and bin85.fa_assembly.RAST.CDS.1576 and bin85.fa_assembly.RAST.CDS.1274_mRNA and bin85.fa_assembly.RAST.CDS.1576_mRNA and bin85.fa_assembly.RAST.CDS.1275 and bin85.fa_assembly.RAST.CDS.2092 and bin85.fa_assembly.RAST.CDS.2092_mRNA | -
rxn00808_c0: ATP:D-galactose 1-phosphotransferase | ATP + Galactose => ADP + H+ + D-Galactose 1-phosphate | cytosol | 2.7.1.6 | bin85.fa_assembly.RAST.CDS.1971 and bin85.fa_assembly.RAST.CDS.742_mRNA and bin85.fa_assembly.RAST.CDS.742 and bin85.fa_assembly.RAST.CDS.1971_mRNA | -
rxn15121_c0: ATP:D-galactose 1-phosphotransferase | ATP + alpha-D-Galactose <=> ADP + H+ + D-Galactose 1-phosphate | cytosol | 2.7.1.6 | bin85.fa_assembly.RAST.CDS.1971 and bin85.fa_assembly.RAST.CDS.742_mRNA and bin85.fa_assembly.RAST.CDS.742 and bin85.fa_assembly.RAST.CDS.1971_mRNA | -
rxn02093_c0: Melibiitol galactohydrolase | H2O + Melibiitol <=> Galactose + Sorbitol | cytosol | 3.2.1.22 | bin85.fa_assembly.RAST.CDS.1275_mRNA and bin85.fa_assembly.RAST.CDS.1274 and bin85.fa_assembly.RAST.CDS.1576 and bin85.fa_assembly.RAST.CDS.1274_mRNA and bin85.fa_assembly.RAST.CDS.1576_mRNA and bin85.fa_assembly.RAST.CDS.1275 and bin85.fa_assembly.RAST.CDS.2092 and bin85.fa_assembly.RAST.CDS.2092_mRNA | -
rxn40368_c0: D-galactose 1-epimerase | Galactose <=> alpha-D-Galactose | cytosol | - | bin85.fa_assembly.RAST.CDS.753 and bin85.fa_assembly.RAST.CDS.970_mRNA and bin85.fa_assembly.RAST.CDS.753_mRNA and bin85.fa_assembly.RAST.CDS.970 | -
rxn15230_c0: Lactose galactohydrolase | H2O + LACT <=> Galactose + ALPHA-D-GLUCOSE | cytosol | 3.2.1.108, 3.2.1.23 | bin85.fa_assembly.RAST.CDS.364 and bin85.fa_assembly.RAST.CDS.968 and bin85.fa_assembly.RAST.CDS.1970_mRNA and bin85.fa_assembly.RAST.CDS.1292 and bin85.fa_assembly.RAST.CDS.995_mRNA and bin85.fa_assembly.RAST.CDS.1963 and bin85.fa_assembly.RAST.CDS.1294_mRNA and bin85.fa_assembly.RAST.CDS.994 and bin85.fa_assembly.RAST.CDS.995 and bin85.fa_assembly.RAST.CDS.1963_mRNA and bin85.fa_assembly.RAST.CDS.1292_mRNA and bin85.fa_assembly.RAST.CDS.994_mRNA and bin85.fa_assembly.RAST.CDS.1970 and bin85.fa_assembly.RAST.CDS.364_mRNA and bin85.fa_assembly.RAST.CDS.968_mRNA and bin85.fa_assembly.RAST.CDS.1294 | -
rxn02315_c0: CTP:D-Tagatose 6-phosphate 1-phosphotransferase | CTP + D-Tagatose 6-phosphate => H+ + CDP + D-Tagatose 1,6-biphosphate | cytosol | 2.7.1.11 | bin85.fa_assembly.RAST.CDS.2138_mRNA and bin85.fa_assembly.RAST.CDS.2138 | -
rxn00214_c0: UDPglucose 4-epimerase | UDP-glucose <=> UDP-galactose | cytosol | 5.1.3.2 | bin85.fa_assembly.RAST.CDS.486_mRNA and bin85.fa_assembly.RAST.CDS.486 | -
rxn02596_c0: a-galactosidase (stachyose) | H2O + Stachyose => Galactose + Melitose | cytosol | 3.2.1.22 | bin85.fa_assembly.RAST.CDS.1275_mRNA and bin85.fa_assembly.RAST.CDS.1274 and bin85.fa_assembly.RAST.CDS.1576 and bin85.fa_assembly.RAST.CDS.1274_mRNA and bin85.fa_assembly.RAST.CDS.1576_mRNA and bin85.fa_assembly.RAST.CDS.1275 and bin85.fa_assembly.RAST.CDS.2092 and bin85.fa_assembly.RAST.CDS.2092_mRNA | -
rxn00818_c0: Raffinose galactohydrolase | H2O + Melitose => Sucrose + Galactose | cytosol | 3.2.1.22 | bin85.fa_assembly.RAST.CDS.1275_mRNA and bin85.fa_assembly.RAST.CDS.1274 and bin85.fa_assembly.RAST.CDS.1576 and bin85.fa_assembly.RAST.CDS.1274_mRNA and bin85.fa_assembly.RAST.CDS.1576_mRNA and bin85.fa_assembly.RAST.CDS.1275 and bin85.fa_assembly.RAST.CDS.2092 and bin85.fa_assembly.RAST.CDS.2092_mRNA | -
rxn03838_c0: rxn03838 | H2O + Manninotriose => Galactose + Melibiose | cytosol | 3.2.1.22 | bin85.fa_assembly.RAST.CDS.1275_mRNA and bin85.fa_assembly.RAST.CDS.1274 and bin85.fa_assembly.RAST.CDS.1576 and bin85.fa_assembly.RAST.CDS.1274_mRNA and bin85.fa_assembly.RAST.CDS.1576_mRNA and bin85.fa_assembly.RAST.CDS.1275 and bin85.fa_assembly.RAST.CDS.2092 and bin85.fa_assembly.RAST.CDS.2092_mRNA | -